One subsystem of Bordetella_SEED_model (cristalzucsd/Achromobacter_xylosoxidans), a genome-scale metabolic model of Achromobacter: 3 reactions and 5 genes.
The model file names no subsystems; reactions are grouped by the subsystem or pathway that their identifiers have in BiGG, VMH, KEGG or MetaCyc, so a group may be only a fragment of its pathway.

1. alanine racemase, EC 5.1.1.1
   L-Alanine <-> D-Alanine  (cytosol_0)
   Genes: (fig|222.273.peg.4018 or fig|222.273.peg.786) or (fig|222.273.peg.3144 or fig|222.273.peg.2322)

2. D-Alanine:2-oxoglutarate aminotransferase, EC 2.6.1.21
   2-Oxoglutarate + D-Alanine <-> Pyruvate + D-Glutamate  (cytosol_0)
   Genes: fig|222.273.peg.5883

3. D-AlanineD-Alanine ligase (ADP-forming), EC 6.3.2.4
   ATP + 2 D-Alanine -> Ala-Ala + H+ + Phosphate + ADP  (cytosol_0)
   Genes: unknown gene

Subsystem: D-Alanine metabolism